Transport in Rhodopirellula baltica SH 1
Subsystem of KBase model GCF_000196115.1, a genome-scale metabolic model of Rhodopirellula baltica SH 1. It holds 51 reactions and 41 genes.
The model file names no subsystems; reactions are grouped by the subsystem or pathway that their identifiers have in BiGG, VMH, KEGG or MetaCyc, so a group may be only a fragment of its pathway.

1. ADNt2r
   H+ [extracellular space] + Adenosine [extracellular space] <-> H+ [cytosol] + Adenosine [cytosol]
   Genes: RB9943 or RB12406

2. Lead (Pb+2) ABC transporter
   H2O [cytosol] + ATP [cytosol] + Pb [cytosol] -> ADP [cytosol] + Phosphate [cytosol] + H+ [cytosol] + Pb [extracellular space]
   Genes: RB6386 and RB334 and RB6360

3. oligopeptide-transporting ATPase, EC 3.6.3.23, 3.A.1.5.-
   H2O [cytosol] + ATP [cytosol] + L-alanylglycine [extracellular space] -> ADP [cytosol] + Phosphate [cytosol] + H+ [cytosol] + L-alanylglycine [cytosol]
   Genes: RB12858 or RB12860 or RB12862

4. deoxyuridine transport in via proton symport
   H+ [extracellular space] + Deoxyuridine [extracellular space] <-> H+ [cytosol] + Deoxyuridine [cytosol]
   Genes: RB9943 or RB12406

5. Dipeptide transport via ABC system (ala-thr), EC 3.A.1.5.-
   H2O [cytosol] + ATP [cytosol] + ala-L-Thr-L [extracellular space] -> ADP [cytosol] + Phosphate [cytosol] + H+ [cytosol] + ala-L-Thr-L [cytosol]
   Genes: RB12858 or RB12860 or RB12862

6. Dipeptide transport via ABC system (ala-glu), EC 3.A.1.5.-
   H2O [cytosol] + ATP [cytosol] + ala-L-glu-L [extracellular space] -> ADP [cytosol] + Phosphate [cytosol] + H+ [cytosol] + ala-L-glu-L [cytosol]
   Genes: RB12858 or RB12860 or RB12862

7. salicin transport via PEP:Pyr PTS
   Phosphoenolpyruvate [cytosol] + Salicin [extracellular space] <-> Pyruvate [cytosol] + Salicin-6P [cytosol]
   Genes: RB8591

8. INSt2r
   H+ [extracellular space] + Inosine [extracellular space] <-> H+ [cytosol] + Inosine [cytosol]
   Genes: RB9943 or RB12406

9. Transport of cytidine, extracellular
   H+ [extracellular space] + Cytidine [extracellular space] <-> H+ [cytosol] + Cytidine [cytosol]
   Genes: RB9943 or RB12406

10. Transport of thymidine, extracellular
   H+ [extracellular space] + Thymidine [extracellular space] <-> H+ [cytosol] + Thymidine [cytosol]
   Genes: RB9943 or RB12406

11. oligopeptide-transporting ATPase, EC 3.6.3.23, 3.A.1.5.-
   H2O [cytosol] + ATP [cytosol] + Cys-Gly [extracellular space] -> ADP [cytosol] + Phosphate [cytosol] + H+ [cytosol] + Cys-Gly [cytosol]
   Genes: RB12858 or RB12860 or RB12862

12. Ammonia transport via diffusion
   NH3 [extracellular space] <-> NH3 [cytosol]
   Genes: RB10892 and RB297

13. oligopeptide-transporting ATPase, EC 3.6.3.23, 3.A.1.5.-
   H2O [cytosol] + ATP [cytosol] + Gly-Met [extracellular space] -> ADP [cytosol] + Phosphate [cytosol] + H+ [cytosol] + Gly-Met [cytosol]
   Genes: RB12858 or RB12860 or RB12862

14. cytochrome oxidase bo3 (ubiquinol-8: 2.5 protons)
   0.5 O2 [cytosol] + 2.5 H+ [cytosol] + Ubiquinol-8 [cytosol] -> H2O [cytosol] + 2.5 H+ [extracellular space] + Ubiquinone-8 [cytosol]
   Genes: (RB9892 and RB9894) or RB10553

15. Transport of deoxyadenosine, extracellular
   H+ [extracellular space] + Deoxyadenosine [extracellular space] <-> H+ [cytosol] + Deoxyadenosine [cytosol]
   Genes: RB9943 and RB12406

16. oligopeptide-transporting ATPase, EC 3.6.3.23, 3.A.1.5.-
   H2O [cytosol] + ATP [cytosol] + ala-L-asp-L [extracellular space] -> ADP [cytosol] + Phosphate [cytosol] + H+ [cytosol] + ala-L-asp-L [cytosol]
   Genes: RB12858 or RB12860 or RB12862

17. Transport of deoxycytidine, extracellular
   H+ [extracellular space] + Deoxycytidine [extracellular space] <-> H+ [cytosol] + Deoxycytidine [cytosol]
   Genes: RB9943 or RB12406

18. Gly-Phe ABC transporters, EC 3.A.1.5.-
   H2O [cytosol] + ATP [cytosol] + Gly-Phe [extracellular space] -> ADP [cytosol] + Phosphate [cytosol] + H+ [cytosol] + Gly-Phe [cytosol]
   Genes: RB12858 or RB12860 or RB12862

19. Gly-Cys ABC transporters, EC 3.A.1.5.-
   H2O [cytosol] + ATP [cytosol] + Gly-Cys [extracellular space] -> ADP [cytosol] + Phosphate [cytosol] + H+ [cytosol] + Gly-Cys [cytosol]
   Genes: RB12858 or RB12860 or RB12862

20. deoxyguanosine transport in via proton symport
   H+ [extracellular space] + Deoxyguanosine [extracellular space] <-> H+ [cytosol] + Deoxyguanosine [cytosol]
   Genes: RB9943 or RB12406

21. oligopeptide-transporting ATPase, EC 3.6.3.23, 3.A.1.5.-
   H2O [cytosol] + ATP [cytosol] + Gly-Gln [extracellular space] -> ADP [cytosol] + Phosphate [cytosol] + H+ [cytosol] + Gly-Gln [cytosol]
   Genes: RB12858 or RB12860 or RB12862

22. deoxyinosine transport in via proton symport
   H+ [extracellular space] + Deoxyinosine [extracellular space] <-> H+ [cytosol] + Deoxyinosine [cytosol]
   Genes: RB9943 or RB12406

23. glycine reversible transport via sodium symport
   Glycine [extracellular space] + Na+ [extracellular space] <-> Glycine [cytosol] + Na+ [cytosol]
   Genes: RB10693

24. monosaccharide-transporting ATPase, EC 3.6.3.17
   H2O [cytosol] + ATP [cytosol] + Thyminose [extracellular space] -> ADP [cytosol] + Phosphate [cytosol] + H+ [cytosol] + Thyminose [cytosol]
   Genes: RB3496 and RB3491 and RB9384 and RB3493 and RB5971 and RB3497 and RB9385 and RB5973 and RB5972

25. ZN2t4
   Zn2+ [cytosol] + H+ [extracellular space] + K+ [extracellular space] <-> Zn2+ [extracellular space] + H+ [cytosol] + K+ [cytosol]
   Genes: RB8834

26. Gly-Try ABC transporters, EC 3.A.1.5.-
   H2O [cytosol] + ATP [cytosol] + Gly-Tyr [extracellular space] -> ADP [cytosol] + Phosphate [cytosol] + H+ [cytosol] + Gly-Tyr [cytosol]
   Genes: RB12858 or RB12860 or RB12862

27. Proton sodium antiport
   H+ [cytosol] + Na+ [extracellular space] <-> H+ [extracellular space] + Na+ [cytosol]
   Genes: RB3584 or RB3622 or (RB5641 and RB11069) or (RB5641 and RB11069)

28. cobalt transport in/out via permease (no H+)
   Co2+ [cytosol] <-> Co2+ [extracellular space]
   Genes: RB6063

29. Guanosine ion-coupled transport
   H+ [extracellular space] + Guanosine [extracellular space] <-> H+ [cytosol] + Guanosine [cytosol]
   Genes: RB12406

30. chlorideion transport out via diffusion
   Cl- [cytosol] <-> Cl- [extracellular space]
   Genes: RB2982

31. oligopeptide-transporting ATPase, EC 3.6.3.23, 3.A.1.5.-
   H2O [cytosol] + ATP [cytosol] + Ala-Leu [extracellular space] -> ADP [cytosol] + Phosphate [cytosol] + H+ [cytosol] + Ala-Leu [cytosol]
   Genes: RB12858 or RB12860 or RB12862

32. cadminum transport out via antiport
   H+ [extracellular space] + K+ [extracellular space] + Cd2+ [cytosol] <-> H+ [cytosol] + K+ [cytosol] + Cd2+ [extracellular space]
   Genes: RB8834

33. oligopeptide-transporting ATPase, EC 3.6.3.23
   H2O [cytosol] + ATP [cytosol] + gly-asp-L [extracellular space] -> ADP [cytosol] + Phosphate [cytosol] + H+ [cytosol] + gly-asp-L [cytosol]
   Genes: RB12858 or RB12860 or RB12862

34. Dipeptide transport via ABC system (gly-pro-L), EC 3.A.1.5.-
   H2O [cytosol] + ATP [cytosol] + gly-pro-L [extracellular space] -> ADP [cytosol] + Phosphate [cytosol] + H+ [cytosol] + gly-pro-L [cytosol]
   Genes: RB12858 or RB12860 or RB12862

35. sulfate transport in via proton symport, EC 2.A.53.-.-
   Sulfate [extracellular space] + H+ [extracellular space] <-> Sulfate [cytosol] + H+ [cytosol]
   Genes: RB10140

36. cytochrome-c oxidase (H+/e- = 2), EC 1.9.3.1
   0.5 O2 [cytosol] + 6 H+ [cytosol] + 2 Cytochrome c2+ [cytosol] <-> H2O [cytosol] + 4 H+ [extracellular space] + 2 Cytochrome c3+ [cytosol]
   Genes: RB12681 and RB12685 and RB4416 and RB4417 and RB12683

37. D-ribose transport out via ABC system, EC 3.A.1.2.-
   H2O [cytosol] + ATP [cytosol] + D-Ribose [cytosol] -> ADP [cytosol] + Phosphate [cytosol] + H+ [cytosol] + D-Ribose [extracellular space]
   Genes: RB3496 and RB3491 and RB9384 and RB3493 and RB5971 and RB3497 and RB5973 and RB9385 and RB5972

38. Gly-Leu ABC transporters, EC 3.A.1.5.-
   H2O [cytosol] + ATP [cytosol] + Gly-Leu [extracellular space] -> ADP [cytosol] + Phosphate [cytosol] + H+ [cytosol] + Gly-Leu [cytosol]
   Genes: RB12858 or RB12860 or RB12862

39. ABC-type manganese permease complex, EC 3.6.3.35, 3.A.1.15.-, 7.2.2.c
   H2O [cytosol] + ATP [cytosol] + Mn2+ [extracellular space] -> ADP [cytosol] + Phosphate [cytosol] + Mn2+ [cytosol] + H+ [cytosol]
   Genes: RB12436 and RB12437 and RB12440 and RB12438

40. O2 transport via diffusion
   O2 [extracellular space] <-> O2 [cytosol]

41. Dipeptide transport via ABC system (gly-glu)
   H2O [cytosol] + ATP [cytosol] + gly-glu-L [extracellular space] -> ADP [cytosol] + Phosphate [cytosol] + H+ [cytosol] + gly-glu-L [cytosol]
   Genes: RB12858 or RB12860 or RB12862

42. oligopeptide-transporting ATPase, EC 3.6.3.23, 3.A.1.5.-
   H2O [cytosol] + ATP [cytosol] + Ala-Gln [extracellular space] -> ADP [cytosol] + Phosphate [cytosol] + H+ [cytosol] + Ala-Gln [cytosol]
   Genes: RB12858 or RB12860 or RB12862

43. Dipeptide transport via ABC system (met-ala), EC 3.A.1.5.-
   H2O [cytosol] + ATP [cytosol] + met-L-ala-L [extracellular space] -> ADP [cytosol] + Phosphate [cytosol] + H+ [cytosol] + met-L-ala-L [cytosol]
   Genes: RB12858 or RB12860 or RB12862

44. Dipeptide transport via ABC system (gly-asn), EC 3.A.1.5.-
   H2O [cytosol] + ATP [cytosol] + gly-asn-L [extracellular space] -> ADP [cytosol] + Phosphate [cytosol] + H+ [cytosol] + gly-asn-L [cytosol]
   Genes: RB12858 or RB12860 or RB12862

45. oligopeptide-transporting ATPase, EC 3.6.3.23, 3.A.1.5.-
   H2O [cytosol] + ATP [cytosol] + Ala-His [extracellular space] -> ADP [cytosol] + Phosphate [cytosol] + H+ [cytosol] + Ala-His [cytosol]
   Genes: RB12858 or RB12860 or RB12862

46. CO2 transporter via diffusion
   CO2 [extracellular space] <-> CO2 [cytosol]

47. transport of 4-hydroxybenzyl alcohol [extraorganism-cytosol](passive)
   4-Hydroxy-benzylalcohol [cytosol] -> 4-Hydroxy-benzylalcohol [extracellular space]

48. Copper transport via ABC system
   H2O [cytosol] + ATP [cytosol] + Cu2+ [extracellular space] -> ADP [cytosol] + Phosphate [cytosol] + Cu2+ [cytosol] + H+ [cytosol]
   Genes: RB6386 and RB334 and RB6360

49. Copper-transporting ATPase, EC 3.6.3.-, 3.6.3.4, 3.A.3.-.-
   H2O [cytosol] + ATP [cytosol] + Cu2+ [cytosol] -> ADP [cytosol] + Phosphate [cytosol] + Cu2+ [extracellular space] + H+ [cytosol]
   Genes: RB6386 and RB334 and RB6360

50. Mg2+-importing ATPase, EC 3.6.3.2, 7.2.2.m
   H2O [cytosol] + ATP [cytosol] + Mg [extracellular space] -> ADP [cytosol] + Phosphate [cytosol] + H+ [cytosol] + Mg [cytosol]

51. magnesium transport in/out via permease (no H+), EC 1.A.35.-.-
   Mg [cytosol] <-> Mg [extracellular space]
   Genes: RB6063